A KEGG organism pathway
Organism: Bacillus thuringiensis serovar chinensis CT-43 (Prokaryotes > Bacteria > Bacilli > Bacillus)
The steps and any description are KEGG's general ones. This genome's genes are matched to them by orthology.

## Reactions
- Catechol => 2-Hydroxymuconate semialdehyde. Catechol + Oxygen <=> 2-Hydroxymuconate semialdehyde (R00816, EC 1.13.11.2). Catalysed by catechol 2,3-dioxygenase: CT43_CH3473, CT43_CH4376.
- 2-Hydroxymuconate <=> gamma-Oxalocrotonate (R03966, EC 5.3.2.6). Catalysed by 4-oxalocrotonate tautomerase: CT43_CH3322, CT43_CH5418.
- 3-Oxoadipyl-CoA => Succinyl-CoA + Acetyl-CoA. Succinyl-CoA + Acetyl-CoA <=> CoA + 3-Oxoadipyl-CoA (R00829, EC 2.3.1.16). Catalysed by acetyl-CoA acyltransferase: CT43_CH5066.
- 2-Carboxy-2,5-dihydro-5-oxofuran-2-acetate <=> 2-Oxo-2,3-dihydrofuran-5-acetate. 2-Carboxy-2,5-dihydro-5-oxofuran-2-acetate <=> 2-Oxo-2,3-dihydrofuran-5-acetate + CO2 (R03470, EC 4.1.1.44). Catalysed by 4-carboxymuconolactone decarboxylase: CT43_CH1887.
- 3-Hydroxypimeloyl-CoA => 3-Oxopimeloyl-CoA. 3-Hydroxypimeloyl-CoA + NAD+ <=> 3-Oxopimeloyl-CoA + NADH + H+ (R05305, EC 1.1.1.35). Catalysed by 3-hydroxyacyl-CoA dehydrogenase: CT43_CH5067.
- 3-Oxopimeloyl-CoA => Glutaryl-CoA. 3-Oxopimeloyl-CoA + CoA <=> Glutaryl-CoA + Acetyl-CoA (R05586, EC 2.3.1.16). Catalysed by acetyl-CoA acyltransferase: CT43_CH5066.
- Crotonoyl-CoA => (S)-3-Hydroxybutanoyl-CoA. (S)-3-Hydroxybutanoyl-CoA <=> Crotonoyl-CoA + H2O (R03026, EC 4.2.1.17). Catalysed by enoyl-CoA hydratase: CT43_CH4543.
- (S)-3-Hydroxybutanoyl-CoA => Acetoacetyl-CoA. (S)-3-Hydroxybutanoyl-CoA + NADP+ <=> Acetoacetyl-CoA + NADPH + H+ (R01976, EC 1.1.1.157). Catalysed by 3-hydroxybutyryl-CoA dehydrogenase: CT43_CH5383.
- Acetoacetyl-CoA => Acetyl-CoA. 2 Acetyl-CoA <=> CoA + Acetoacetyl-CoA (R00238, EC 2.3.1.16, 2.3.1.9). Catalysed by acetyl-CoA C-acetyltransferase: CT43_CH3573, CT43_CH4029, CT43_CH5384; acetyl-CoA acyltransferase: CT43_CH5066.
- 3-Sulfocatechol => 2-Hydroxymuconate. 3-Sulfocatechol + Oxygen + H2O <=> 2-Hydroxymuconate + Sulfite (R07795, EC 1.13.11.2). Catalysed by catechol 2,3-dioxygenase: CT43_CH3473, CT43_CH4376.

## Compounds on the reference map, across all species
Pyruvate; Acetyl-CoA; Oxaloacetate; Acetaldehyde; Catechol; Succinyl-CoA; Phenol; 4-Hydroxybenzoate; Benzoate; 2,3-Dihydroxybenzoate; 3,4-Dihydroxybenzoate; Acetoacetyl-CoA; Benzoyl-CoA; Glutaryl-CoA; Hydroquinone; 3-Hydroxybenzoate; 2-Hydroxy-2,4-pentadienoate; 2,5-Dihydroxybenzoate; 2-Hydroxymuconate semialdehyde; 3-Oxoadipate; Crotonoyl-CoA; Pimeloyl-CoA; (S)-3-Hydroxybutanoyl-CoA; 3-Carboxy-cis,cis-muconate; 2-Carboxy-2,5-dihydro-5-oxofuran-2-acetate; Benzene; Resorcinol; 2-Maleylacetate; 3-Oxoadipyl-CoA; Glutaconyl-1-CoA; cis,cis-Muconate; 2-Hydroxymuconate; 4-Methoxybenzoate; Benzene-1,2,4-triol; 4-Hydroxybenzoyl-CoA; gamma-Oxalocrotonate; 2-Oxo-2,3-dihydrofuran-5-acetate; 4-Hydroxy-2-oxopentanoate; 2-Pyrone-4,6-dicarboxylate; 3-Hydroxy-cis,cis-muconate; cis-1,2-Dihydrobenzene-1,2-diol; 4-Carboxy-4-hydroxy-2-oxoadipate; (1E,3E)-4-Hydroxybuta-1,3-diene-1,2,4-tricarboxylate; (1E)-4-Oxobut-1-ene-1,2,4-tricarboxylate; 3-Carboxy-2-hydroxymuconate semialdehyde; 4-Carboxy-2-hydroxymuconate semialdehyde; 3-Carboxy-2,5-dihydro-5-oxofuran-2-acetate; 2-Hydroxy-2-hydropyrone-4,6-dicarboxylate; Parapyruvate; 4-Methylene-2-oxoglutarate; (1R,6S)-1,6-Dihydroxycyclohexa-2,4-diene-1-carboxylate; Cyclohexa-1,5-diene-1-carbonyl-CoA; 2-Aminobenzenesulfonate; 3-Sulfocatechol; 3-Hydroxypimeloyl-CoA; 3-Oxopimeloyl-CoA; 6-Carboxyhex-2-enoyl-CoA; 6-Hydroxycyclohex-1-ene-1-carbonyl-CoA; Cyclohexa-2,5-diene-1-carbonyl-CoA; Cyclohexa-1,4-diene-1-carbonyl-CoA; Cyclohex-1-ene-1-carbonyl-CoA; 2-Hydroxycyclohexane-1-carbonyl-CoA; 2-Oxocyclohexane-1-carbonyl-CoA; 6-Oxocyclohex-1-ene-1-carbonyl-CoA; Cyclohexane-1-carboxylate; Cyclohexane-1-carbonyl-CoA; 5-Carboxy-2-pentenoyl-CoA; (S)-5-Oxo-2,5-dihydrofuran-2-acetate; 3,4-Didehydroadipyl-CoA; 3,4-Didehydroadipyl-CoA semialdehyde; 2,3-Epoxy-2,3-dihydrobenzoyl-CoA; 2,6-Dihydroxybenzoate

This pathway is Benzoate degradation - Bacillus thuringiensis serovar chinensis CT-43.
KEGG pathway btc00362
Class: Metabolism > Xenobiotics biodegradation and metabolism
